Glutathione metabolism in Clostridium botulinum A2 str. Kyoto
Subsystem of 536232.3 (emmamglass/PATHGENN), a genome-scale metabolic model of Clostridium botulinum A2 str. Kyoto. It holds 5 reactions and 7 genes.
The model file names no subsystems; reactions are grouped by the subsystem or pathway that their identifiers have in BiGG, VMH, KEGG or MetaCyc, so a group may be only a fragment of its pathway.
Identifiers like nit:NAL212_2064 are KEGG genes, often of other species, which seem to stand in for this genome's matching genes.

- R-S-Cysteinylglycine + H2O ⇌ R-S-Alanine + Glycine in the cytosol. Cytosol Aminopeptidase (EC 3.4.11.1, 3.4.11.2, 3.4.11.23), encoded by nit:NAL212_2064 or cby:CLM_3264 or cby:CLM_1562 or cbo:CBO2232 or nco:AAW31_09975.
- Cys-Gly + H2O ⇌ Glycine + L-Cysteine in the cytosol. L-cysteinylglycine dipeptidase (EC 3.4.11.1, 3.4.11.2, 3.4.11.23), encoded by nit:NAL212_2064 or cby:CLM_3264 or cby:CLM_1562 or cbo:CBO2232 or nco:AAW31_09975.
- ATP + L-Glutamate + L-Cysteine → gamma-Glutamylcysteine + ADP + Phosphate + H+ in the cytosol. Gamma-Glutamylcysteine Synthetase (EC 6.3.2.2), encoded by gha:NCTC10459_01458.
- Spermidine + ATP + GSH → Glutathionylspermidine + ADP + Phosphate + H+ in the cytosol. gamma-L-Glutamyl-L-cysteinyl-glycine:spermidine ligase (ADP-forming) (EC 6.3.1.8, 6.3.1.9), encoded by zal:AZF00_15680.
- H2O + Glutathionylspermidine ⇌ GSH + Spermidine in the cytosol. gamma-L-Glutamyl-L-cysteinyl-glycine:spermidine amidase (EC 3.5.1.-, 3.5.1.78), encoded by zal:AZF00_15680.

Genes: nit:NAL212_2064, cby:CLM_3264, cby:CLM_1562, cbo:CBO2232, nco:AAW31_09975, gha:NCTC10459_01458, zal:AZF00_15680